De Novo Triacylglycerol Biosynthesis TG(i-24:0/16:0/i-18:0) (SMP0104446, PW105486)

Organism: Mus musculus
Category: Metabolic

Description
A triglyceride (TG, triacylglycerol, TAG, or triacylglyceride) is an ester derived from glycerol and three fatty acids. Triglycerides are the main constituents of body fat in humans and other animals, as well as vegetable fat. They are also present in the blood to enable the bidirectional transference of adipose fat and blood glucose from the liver, and are a major component of human skin oils (Wikipedia). De novo biosynthesis of triglycerides is also known as the phosphatidic acid pathway, and it is mainly associated with the liver and adipose tissue. All membrane-localized enzymes are coloured dark green in the image. First, dihydroxyacetone phosphate (or glycerone phosphate) from glycolysis is used by the cytosolic enzyme glycerol-3-phosphate dehydrogenase [NAD(+)] to synthesize sn-glycerol 3-phosphate. Second, the mitochondrial outer membrane enzyme glycerol-3-phosphate acyltransferase esterifies an acyl-group to the sn-1 position of sn-glycerol 3-phosphate to form 1-acyl-sn-glycerol 3-phosphate (lysophosphatidic acid or LPA). The next three steps are localized to the endoplasmic reticulum membrane. The enzyme 1-acyl-sn-glycerol-3-phosphate acyltransferase converts LPA into phosphatidic acid (1,2-diacyl-sn-glycerol 3-phosphate) by esterifying an acyl-group to the sn-2 position of the glycerol backbone. Next, magnesium-dependent phosphatidate phosphatase catalyzes the conversion of phosphatidic acid into diacylglycerol. Last, the enzyme diacylglycerol O-acyltransferase synthesizes triacylglycerol from diacylglycerol and a fatty acyl-CoA.

Reactions and transport
1. NADH + Dihydroxyacetone phosphate + Hydrogen Ion => NAD + Glycerol 3-phosphate; catalyst: Glycerol-3-phosphate dehydrogenase [NAD(+)], cytoplasmic (Gpd1)
2. Isotetracosanoyl-CoA + Glycerol 3-phosphate => Coenzyme A + LPA(i-24:0/0:0); catalyst: Glycerol-3-phosphate acyltransferase 1, mitochondrial (Gpam)
3. Transport: LPA(i-24:0/0:0) [Mitochondrial Outer Membrane] => LPA(i-24:0/0:0) [Endoplasmic Reticulum Membrane]
4. Palmityl-CoA + LPA(i-24:0/0:0) => Coenzyme A + PA(i-24:0/16:0); catalyst: 1-acyl-sn-glycerol-3-phosphate acyltransferase beta (Agpat2)
5. PA(i-24:0/16:0) + Water => DG(i-24:0/16:0/0:0) + Phosphate; catalyst: Phosphatidate phosphatase LPIN1 (Lpin1)
6. Isooctadecanoyl-CoA + DG(i-24:0/16:0/0:0) => TG(i-24:0/16:0/i-18:0) + Coenzyme A; catalyst: Diacylglycerol O-acyltransferase 1 (Dgat1)

Linked pathways
Glycolysis via Dihydroxyacetone phosphate

Proteins
Diacylglycerol O-acyltransferase 1 (Dgat1, Q9Z2A7); Glycerol-3-phosphate acyltransferase 1, mitochondrial (Gpam, Q61586); Phosphatidate phosphatase LPIN1 (Lpin1, Q91ZP3); 1-acyl-sn-glycerol-3-phosphate acyltransferase beta (Agpat2, Q8K3K7); Glycerol-3-phosphate dehydrogenase [NAD(+)], cytoplasmic (Gpd1, P13707)

Metabolites
Coenzyme A; DG(i-24:0/16:0/0:0); Dihydroxyacetone phosphate; Glycerol 3-phosphate; Hydrogen Ion; Isooctadecanoyl-CoA; Isotetracosanoyl-CoA; LPA(i-24:0/0:0); NAD; NADH; PA(i-24:0/16:0); Palmityl-CoA; Phosphate; TG(i-24:0/16:0/i-18:0); Water